Heme synthesis in Homo sapiens
Subsystem of blankName (saracardoso/Metabolic_Models), a genome-scale metabolic model of Homo sapiens. It holds 4 reactions and 2 genes.

1. Protoporphyrinogen Oxidase, Mitochondrial (MAR01643), EC 1.3.3.4
   3 O2 + 2 protoporphyrinogen IX => 6 H2O + 2 protoporphyrin  (mitochondria)
   Genes: PPOX
   Evidence: PMID 8771201 Closed in the default model.

2. Ferrochelatase, Mitochondrial (MAR01044), EC 4.99.1.1
   Fe2+ + protoporphyrin => 2 H+ + heme  (mitochondria)
   Genes: FECH
   Evidence: PMID 7983009

3. Protoporphyrinogen Oxidase (Aerobic) (MAR11316)
   1.5 O2 + protoporphyrinogen IX => 3 H2O + protoporphyrin  (cytosol)
   Evidence: PMID 21749716 Closed in the default model.

4. Ferrochelatase, Cytosol (MAR11406)
   Fe2+ + protoporphyrin => 2 H+ + heme  (cytosol)
   Evidence: PMID 21749716 Closed in the default model.